One subsystem of EMBL GEMs Blautia producta ATCC 27340 DSM 2950, a genome-scale metabolic model of Blautia producta ATCC 27340 DSM 2950: 7 reactions and 9 genes.
The model file names no subsystems; reactions are grouped by the subsystem or pathway that their identifiers have in BiGG, VMH, KEGG or MetaCyc, so a group may be only a fragment of its pathway.

reaction | equation | compartment | EC | gene rule | PMID
L-alanine dehydrogenase | L-Alanine + H2O + NAD+ => H+ + NADH + Ammonium + Pyruvate | cytosol | 1.4.1.1 | ald | -
Carboxyspermidine dehydrogenase | L-Aspartate 4-semialdehyde + H+ + NADPH + Putrescine => H2O + NADP+ + Carboxyspermidine | cytosol | 1.5.1.43 | GXM18_RS06700 | -
Carboxynorspermidine decarboxylase | H+ + Carboxyspermidine => CO2 + Spermidine | cytosol | 4.1.1.96 | nspC | -
Phenylacetate-CoA ligase (hydroxyphenylacetate) | ATP + CoA + 4-Hydroxyphenylacetate => AMP + Diphosphate + 4 Hydroxyphenylacetyl CoA C29H42N7O18P3S | cytosol | 6.2.1.- | GXM18_RS12170 or GXM18_RS19170 | -
Phenylacetate-CoA ligase (indoleacetate) | ATP + CoA + Indole 3 acetate => AMP + Diphosphate + S-2-(indol-3-yl)acetyl-CoA | cytosol | - | GXM18_RS12170 or GXM18_RS19170 | -
Pyridoxal-5-phosphate synthase | Glyceraldehyde 3-phosphate + L-Glutamine + Alpha-D-Ribose 5-phosphate => L-Glutamate + H+ + 3 H2O + Phosphate + Pyridoxal 5'-phosphate | cytosol | - | pdxT and pdxS | -
Ornithine transacetylase | N2-Acetyl-L-ornithine + L-Glutamate <=> N-Acetyl-L-glutamate + Ornithine | cytosol | 2.3.1.35 | argJ or WP_081624701.1 | -

Subsystem: Amino Acid Metabolism